1715004.0 (lanl/friendlyNets): Exchange and demand reactions
Organism: Clostridiales bacterium KLE1615
100 reactions.

Boundary reactions, extracellular space, both ways: Galactose; L-methionine R-oxide; Pb; L-alanylglycine; ala-L-Thr-L; ala-L-glu-L; Salicin; Cd2+; LACT; Cbl; GLUM; D-Fructose; Glycerol-3-phosphate; H+; Ca2+; Cu2+; D-Mannitol; L-Leucine; chromate; Cys-Gly; NH3; L-Arginine; Ornithine; Ni2+; Maltose; K+; Gly-Met; Phosphate; L-Methionine; Zn2+; ala-L-asp-L; Sucrose; L-Isoleucine; Dulcose; Gly-Phe; Spermidine; Xylose; D-Methionine; N-Acetyl-D-glucosamine; Gly-Cys; Ursin; Putrescine; XAN; Gly-Gln; Riboflavin; L-Arabinose; Amylotriose; Sorbitol; Vitamin B12r; D-Mannose; Fe2+; Formate; Gly-Tyr; Na+; L-Methionine S-oxide; Hg2+; Ala-Leu; gly-asp-L; D-Glucose; TRHL; gly-pro-L; Sulfate; Maltohexaose; Gly-Leu; BIOT; Vitamin B12; gly-glu-L; L-Valine; Ala-Gln; Uracil; met-L-ala-L; gly-asn-L; Ala-His; L-Cystine; Calomide; Ala-Ala; H2O; Mg; fe3; O2; CO2.

Boundary reactions, cytosol, leaves the system: Biomass; glycogen(n-1); S-Adenosyl-4-methylthio-2-oxobutanoate.

Boundary reactions, extracellular space, enters the system: NADP; Thiamin; Mn2+; Deoxyadenosine; Folate; dATP; GSH; TTP; Co2+; CoA; GTP; 8-Amino-7-oxononanoate; Heme; Cl-; 1,2-Diacyl-sn-glycerol dioctadecanoyl.

Boundary reactions, extracellular space, leaves the system: 7-8-Diaminononanoate.